One subsystem of Path2Models BMID000000140246, a genome-scale metabolic model of Rhodopseudomonas palustris (strain BisA53): 1 reaction and 1 gene.
The model assigns no subsystems; reactions are grouped by the KEGG pathway of their KEGG reaction, so a group may be only a fragment of its pathway. Arrows are two-way because the pipeline did not curate directions.

- H(+) + NADH(2-) + campest-4-en-3-one ⇌ campest-4-en-3beta-ol + NAD(+) in the intracellular. 3-beta-hydroxysteroid dehydrogenase (EC 1.1.1.-, 1.1.1.145), encoded by MetaCyc_GHR9_1339_MONOMER.

Subsystem: Brassinosteroid biosynthesis